GCA_900447045.1 (dienerlab/2026_strain_course): erythro-tetrahydrobiopterin biosynthesis I
Organism: an organism or community that the file does not name
5 reactions and 1 gene.

- H2O + GTP → 2 H+ + Formate + 7,8-Dihydroneopterin 3'-triphosphate in the cytosol. GTP 7,8-8,9-dihydrolase (EC 3.5.4.16), encoded by UAWH01000005_1_603.
- H2O + Formamidopyrimidine nucleoside triphosphate ⇌ H+ + Formate + 2,5-Diaminopyrimidine nucleoside triphosphate in the cytosol. formamidopyrimidine nucleoside triphosphate amidohydrolase (EC 3.5.4.16), encoded by UAWH01000005_1_603.
- 2,5-Diaminopyrimidine nucleoside triphosphate ⇌ 2,5-Diamino-6-(5'-triphosphoryl-3',4'-trihydroxy-2'-oxopentyl)- amino-4-oxopyrimidine in the cytosol. 2,5-Diaminopyrimidine nucleoside triphosphate mutase (EC 3.5.4.16), encoded by UAWH01000005_1_603.
- 2,5-Diamino-6-(5'-triphosphoryl-3',4'-trihydroxy-2'-oxopentyl)- amino-4-oxopyrimidine → H2O + 7,8-Dihydroneopterin 3'-triphosphate in the cytosol. 2-Amino-4-hydroxy-6-(erythro-1,2,3-trihydroxypropyl) dihydropteridine triphosphate hydrolase (EC 3.5.4.16), encoded by UAWH01000005_1_603.
- H2O + GTP → H+ + Formamidopyrimidine nucleoside triphosphate in the cytosol. GTP 8,9-hydrolase (EC 3.5.4.16), encoded by UAWH01000005_1_603.